One subsystem of Nostoc-punctiforme (paromita98/RECONSTRUCTION-OF-GENOME-SCALE-METABOLIC-MODEL), a genome-scale metabolic model of Nostoc punctiforme: 13 reactions and 1 gene.

reaction | equation | compartment | EC | gene rule | PMID
Adenosine aminohydrolase | H2O + H+ + Adenosine => NH3 + Inosine | cytosol | 3.5.4.4 | NC_010628_1_89996_89238 | -
inosine:phosphate alpha-D-ribosyltransferase | Phosphate + Inosine <=> Ribose 1-phosphate + HYXN | cytosol | 2.4.2.1 | NC_010628_1_89996_89238 | -
Deoxyinosine:orthophosphate ribosyltransferase | Phosphate + Deoxyinosine <=> HYXN + deoxyribose-1-phosphate | cytosol | 2.4.2.1 | NC_010628_1_89996_89238 | -
Deoxyguanosine:orthophosphate ribosyltransferase | Phosphate + Deoxyguanosine <=> Guanine + deoxyribose-1-phosphate | cytosol | 2.4.2.1 | NC_010628_1_89996_89238 | -
guanosine:phosphate alpha-D-ribosyltransferase | Phosphate + Guanosine <=> Ribose 1-phosphate + Guanine | cytosol | 2.4.2.1 | NC_010628_1_89996_89238 | -
Adenosine:phosphate alpha-D-ribosyltransferase | Phosphate + Adenosine <=> Adenine + Ribose 1-phosphate | cytosol | 2.4.2.1 | NC_010628_1_89996_89238 | -
Deoxyadenosine:orthophosphate ribosyltransferase | Phosphate + Deoxyadenosine <=> Adenine + deoxyribose-1-phosphate | cytosol | 2.4.2.1 | NC_010628_1_89996_89238 | -
deoxyuridine:orthophosphate 2-deoxy-D-ribosyltransferase | Phosphate + Deoxyuridine <=> Uracil + deoxyribose-1-phosphate | cytosol | 2.4.2.1 | NC_010628_1_89996_89238 | -
purine-nucleoside:phosphate ribosyltransferase | Phosphate + Nebularine <=> Ribose 1-phosphate + Purine | cytosol | 2.4.2.1 | NC_010628_1_89996_89238 | -
N-Ribosylnicotinamide:orthophosphate ribosyltransferase | Phosphate + N-Ribosylnicotinamide => H+ + Ribose 1-phosphate + Nicotinamide | cytosol | 2.4.2.1 | NC_010628_1_89996_89238 | -
Nicotinate D-ribonucleoside:orthophosphate ribosyltransferase | Phosphate + Nicotinate D-ribonucleoside => H+ + Ribose 1-phosphate + Niacin | cytosol | 2.4.2.1 | NC_010628_1_89996_89238 | -
Xanthosine:orthophosphate ribosyltransferase | Phosphate + Xanthosine => Ribose 1-phosphate + XAN | cytosol | 2.4.2.1 | NC_010628_1_89996_89238 | -
Deoxyadenosine aminohydrolase | H2O + H+ + Deoxyadenosine => NH3 + Deoxyinosine | cytosol | 3.5.4.4 | NC_010628_1_89996_89238 | -

Subsystem: purine deoxyribonucleosides degradation II